One subsystem of bin32.mdl (vicru93/Community-scale-metabolic-modelling-in-AD), a genome-scale metabolic model of an organism or community that the file does not name: 4 reactions and 4 genes.
The model file names no subsystems; reactions are grouped by the subsystem or pathway that their identifiers have in BiGG, VMH, KEGG or MetaCyc, so a group may be only a fragment of its pathway.

reaction | equation | compartment | EC | gene rule | PMID
2-Amino-4-hydroxy-6-(erythro-1,2,3-trihydroxypropyl) dihydropteridine triphosphate hydrolase | 2,5-Diamino-6-(5'-triphosphoryl-3',4'-trihydroxy-2'-oxopentyl)- amino-4-oxopyrimidine → H2O + 7,8-Dihydroneopterin 3'-triphosphate | cytosol | 3.5.4.16 | bin32.fa_assembly.RAST.CDS.537 | -
2-Amino-4-hydroxy-6-(erythro-1,2,3-trihydroxypropyl) dihydropteridine triphosphate phosphohydrolase (alkaline optimum) | 3 H2O + 7,8-Dihydroneopterin 3'-triphosphate → 3 Phosphate + 3 H+ + Dihydroneopterin | cytosol | 3.1.3.1 | bin32.fa_assembly.RAST.CDS.1522_mRNA and bin32.fa_assembly.RAST.CDS.1522 | -
7,8-dihydropteroate:L-glutamate ligase (ADP-forming) | ATP + L-Glutamate + Dihydropteroate → ADP + Phosphate + H+ + Dihydrofolate | cytosol | 6.3.2.12, 6.3.2.17 | bin32.fa_assembly.RAST.CDS.1395 | -
Tetrahydrofolate:L-glutamate gamma-ligase (ADP-forming) | ATP + L-Glutamate + Tetrahydrofolate → ADP + Phosphate + H+ + THF-L-glutamate | cytosol | 6.3.2.17 | bin32.fa_assembly.RAST.CDS.1395 | -

Subsystem: Folate biosynthesis